Butanoate metabolism in Staphylococcus lugdunensis M23590
Subsystem of AGORA2 Staphylococcus lugdunensis M23590, a genome-scale metabolic model of Staphylococcus lugdunensis M23590, version 2.01. It holds 6 reactions and 11 genes.

1. 2-hydroxyglutarate dehydrogenase, EC 1.1.99.2
   2-Oxoglutarate + H+ + NADH ⇌ 2-hydroxyglutarate + NAD+  (cytosol)
   Genes: WP_002458851.1

2. acetolactate decarboxylase, EC 4.1.1.5
   (S)-2-Acetolactate + H+ → (R)-Acetoin + CO2  (cytosol)
   Genes: budA [WP_002460539.1] or HMPREF0790_RS08285

3. acetoin dehydrogenase complex, EC 2.3.1.190
   (R)-Acetoin + CoA + NAD+ ⇌ Acetaldehyde + Acetyl-CoA + H+ + NADH  (cytosol)
   Genes: HMPREF0790_RS09025 and HMPREF0790_RS09030 and HMPREF0790_RS09020 and (HMPREF0790_RS09035 or HMPREF0790_RS07735)

4. R R butanediol dehydrogenase, EC 1.1.1.4
   R R 2 3 Butanediol + NAD+ ⇌ (R)-Acetoin + H+ + NADH  (cytosol)
   Genes: HMPREF0790_RS00590

5. acyl-CoA dehydrogenase (butanoyl-CoA), EC 1.3.8.1
   crotonoyl-CoA(4-) + H+ + NADH ⇌ Butanoyl-CoA + NAD+  (cytosol)
   Genes: HMPREF0790_RS06655

6. (S,S)-Butane-2,3-diol:NAD+ oxidoreductase, EC 1.1.1.76
   (S,S)-2,3-Butanediol + NAD+ ⇌ (S)-Acetoin + H+ + NADH  (cytosol)
   Genes: HMPREF0790_RS09290

Genes: WP_002458851.1, budA, HMPREF0790_RS08285, HMPREF0790_RS06655, HMPREF0790_RS09025, HMPREF0790_RS09030, HMPREF0790_RS09020, HMPREF0790_RS09035, HMPREF0790_RS07735, HMPREF0790_RS00590, HMPREF0790_RS09290